TCA cycle in an organism or community that the file does not name
Subsystem of SRR9205627.asm1 (Gibbons-Lab/2021_microbiome_course_data), a genome-scale metabolic model of an organism or community that the file does not name. It holds 5 reactions and 9 genes.
The model file names no subsystems; reactions are grouped by the subsystem or pathway that their identifiers have in BiGG, VMH, KEGG or MetaCyc, so a group may be only a fragment of its pathway.

reaction | equation | compartment | EC | gene rule | PMID
FRD5 | Fumarate + Menaquinol 6 => Menaquinone 6 + Succinate | cytosol | 1.3.99.1 | - | -
OOR3r: 2-oxoglutarate synthase (rev) | 2-Oxoglutarate + Coenzyme A + Oxidized ferredoxin => H+ + CO2 + Reduced ferredoxin + Succinyl-CoA | cytosol | 1.2.7.3 | k141_108_10 and k141_108_11 | -
PC: Pyruvate carboxylase | ATP + Bicarbonate + Pyruvate => ADP + H+ + Oxaloacetate + Phosphate | cytosol | 6.4.1.1 | k141_109_29 or k141_59_93 or k141_94_23 or k141_94_24 or (k141_109_29 and k141_94_23) | -
PDHcr: Pyruvate dehydrogenase (dihydrolipoamide dehydrogenase) reversible | Dihydrolipoamide + Nicotinamide adenine dinucleotide => H+ + Lipoamide + Nicotinamide adenine dinucleotide - reduced | cytosol | 1.8.1.4 | k141_123_31 or k141_24_18 or k141_25_27 | -
AKGDa: Oxoglutarate dehydrogenase (lipoamide) | 2-Oxoglutarate + H+ + Lipoamide <=> CO2 + S Succinyldihydrolipoamide | cytosol | 1.2.4.2 | - | -